Path2Models BMID000000141197: Zeatin biosynthesis
Organism: Asticcacaulis excentricus (strain ATCC 15261 / DSM 4724 / VKM B-1370 / CB 48)
1 reaction and 1 gene.
The model assigns no subsystems; reactions are grouped by the KEGG pathway of their KEGG reaction, so a group may be only a fragment of its pathway. Arrows are two-way because the pipeline did not curate directions.

- Dimethylallyl diphosphate + polynucleotide <=> diphosphate(3-) + tRNA containing 6-isopentenyladenosine in the intracellular. delta2-isopentenyl-diphosphate:tRNA isopentenyltransferase (EC 2.5.1.75, 2.5.1.8), encoded by Astex_1739.